AGORA 1.03 Abiotrophia defectiva ATCC 49176: Arginine and proline metabolism
Organism: Abiotrophia defectiva ATCC 49176
14 reactions and 16 genes.

- L-argininium(1+) + proton → agmatinium(2+) + carbon dioxide in the cytosol. arginine decarboxylase (EC 4.1.1.19), encoded by 592010.4.peg.769 or 592010.4.peg.481.
- agmatinium(2+) + Water → N-Carbamoylputrescine + Ammonium in the cytosol. Agmantine deiminase, encoded by 592010.4.peg.1461.
- Water + 2 proton + N-Carbamoylputrescine → carbon dioxide + Ammonium + Putrescine in the cytosol. N-Carbamoylputrescine amidase, encoded by 592010.4.peg.1460.
- ATP + carbon dioxide + Ammonium → ADP + Carbamoyl phosphate + 2 proton in the cytosol. Carbamate kinase, encoded by 592010.4.peg.2899.
- 2-Oxoglutarate + erythro-4-hydroxy-L-glutamate(1-) → 4-hydroxy-2-oxoglutarate(2-) + L-glutamate(1-) in the cytosol. L-Erythro-4-Hydroxyglutamate:2-Oxoglutarate Aminotransferase (EC 2.6.1.23), encoded by 592010.4.peg.1891 or 592010.4.peg.1229 or 592010.4.peg.1099.
- 4-hydroxy-2-oxoglutarate(2-) ⇌ glyoxylate + pyruvate in the cytosol. 2-dehydro-3-deoxy-phosphogluconate aldolase (EC 4.1.3.16, 4.1.3.42), encoded by 592010.4.peg.2510 and 592010.4.peg.2510.
- ATP + L-glutamate(1-) → ADP + L-Glutamate 5-phosphate in the cytosol. glutamate 5-kinase (EC 2.7.2.11), encoded by 592010.4.peg.1050.
- L-Glutamate 5-phosphate + proton + Nicotinamide adenine dinucleotide phosphate - reduced ⇌ L-Glutamate 5-semialdehyde + Nicotinamide adenine dinucleotide phosphate + hydrogenphosphate in the cytosol. Glutamate-5-semialdehyde dehydrogenase, reversible, encoded by 592010.4.peg.123.
- N(2)-acetyl-L-ornithine + L-glutamate(1-) ⇌ N-acetyl-L-glutamate(2-) + Ornithine in the cytosol. ornithine transacetylase (EC 2.3.1.35), encoded by 592010.4.peg.784.
- 5-Methylthioadenosine + Water → 5-Methylthio-D-ribose + Adenine in the cytosol. methylthioadenosine nucleosidase (EC 3.2.2.16, 3.2.2.9), encoded by 592010.4.peg.1165 and 592010.4.peg.1165.
- 5-Methylthio-D-ribose + ATP → 5-Methylthio-5-deoxy-D-ribose 1-phosphate + ADP + proton in the cytosol. 5-methylthioribose kinase (EC 2.7.1.100), encoded by 592010.4.peg.1084.
- 5-Methylthio-5-deoxy-D-ribose 1-phosphate ⇌ 5-Methylthio-5-deoxy-D-ribulose 1-phosphate in the cytosol. 5-Methylthioribose-1-Phosphate Isomerase (EC 5.3.1.23), encoded by 592010.4.peg.1083.
- Nicotinamide adenine dinucleotide phosphate + L-proline ⇌ 1-Pyrroline-5-carboxylate + 2 proton + Nicotinamide adenine dinucleotide phosphate - reduced in the cytosol. L-ProlineNADP+ 5-oxidoreductase, encoded by 592010.4.peg.863.
- Nicotinamide adenine dinucleotide + L-proline → 1-Pyrroline-5-carboxylate + 2 proton + Nicotinamide adenine dinucleotide - reduced in the cytosol. L-ProlineNAD+ 5-Oxidoreductase (EC 1.5.1.2, 1.5.99.8), encoded by 592010.4.peg.863.

Genes: 592010.4.peg.1461, 592010.4.peg.769, 592010.4.peg.481, 592010.4.peg.2899, 592010.4.peg.2510, 592010.4.peg.1891, 592010.4.peg.1229, 592010.4.peg.1099, 592010.4.peg.123, 592010.4.peg.1050, 592010.4.peg.1165, 592010.4.peg.1083, 592010.4.peg.1084, 592010.4.peg.1460, 592010.4.peg.784, 592010.4.peg.863